One subsystem of BiGGr 562_50216, a genome-scale metabolic model of Escherichia coli (genome 562.50216): 26 reactions and 21 genes.
The model file names no subsystems; reactions are grouped by the subsystem or pathway that their identifiers have in BiGG, VMH, KEGG or MetaCyc, so a group may be only a fragment of its pathway.

reaction | equation | compartment | EC | gene rule | PMID
dihydroorotase | (S)-dihydroorotate + H2O <-> N-carbamoyl-L-aspartate(2-) + hydron | cytosol | 3.5.2.3 | KMAFMOPC_03055 | -
orotidine-5'-phosphate decarboxylase | hydron + orotidine 5'-phosphate(3-) -> CO2 + uridine 5'-monophosphate(2-) | cytosol | 4.1.1.23 | KMAFMOPC_02853 | -
GMP reductase | guanosine 5'-monophosphate(2-) + 2 hydron + NADPH(4-) -> IMP(2-) + NADP(3-) + ammonium | cytosol | 1.7.1.7 | KMAFMOPC_04075 | -
IMP cyclohydrolase | H2O + IMP(2-) <-> 5-formamido-1-(5-phospho-D-ribosyl)imidazole-4-carboxamide(2-) | cytosol | 2.1.2.3, 3.5.4.10 | KMAFMOPC_00110 | -
phosphoribosylaminoimidazolecarboxamide formyltransferase | (6R)-10-formyltetrahydrofolate(2-) + 5-amino-1-(5-phospho-D-ribosyl)imidazole-4-carboxamide(2-) <-> 5-formamido-1-(5-phospho-D-ribosyl)imidazole-4-carboxamide(2-) + (6S)-5,6,7,8-tetrahydrofolate(2-) | cytosol | 2.1.2.3 | KMAFMOPC_00110 | -
phosphoribosylglycinamide formyltransferase | (6R)-10-formyltetrahydrofolate(2-) + N(1)-(5-phospho-beta-D-ribosyl)glycinamide(1-) <-> N(2)-formyl-N(1)-(5-phospho-beta-D-ribosyl)glycinamide(2-) + hydron + (6S)-5,6,7,8-tetrahydrofolate(2-) | cytosol | 2.1.2.2 | KMAFMOPC_01608 | -
phosphoribosylformylglycinamidine synthase | ATP(4-) + N(2)-formyl-N(1)-(5-phospho-beta-D-ribosyl)glycinamide(2-) + L-glutamine + H2O -> ADP(3-) + 2-formamido-N(1)-(5-O-phosphonato-beta-D-ribosyl)acetamidine + L-glutamate(1-) + hydron + phosphate | cytosol | 6.3.5.3 | KMAFMOPC_01548 | -
phosphoribosylglycinamide synthase | ATP(4-) + glycine + 5-phospho-beta-D-ribosylaminium(1-) <-> ADP(3-) + N(1)-(5-phospho-beta-D-ribosyl)glycinamide(1-) + hydron + phosphate | cytosol | 6.3.4.13 | KMAFMOPC_00111 | -
GAR transformylase-T | ATP(4-) + formate + N(1)-(5-phospho-beta-D-ribosyl)glycinamide(1-) -> ADP(3-) + N(2)-formyl-N(1)-(5-phospho-beta-D-ribosyl)glycinamide(2-) + hydron + phosphate | cytosol | 2.1.2, 2.1.2.- | KMAFMOPC_02286 | -
IMP dehydrogenase | H2O + IMP(2-) + NAD(1-) -> hydron + NADH(2-) + 5'-xanthylate(2-) | cytosol | 1.1.1.205 | KMAFMOPC_01599 | -
GMP synthase | ATP(4-) + L-glutamine + H2O + 5'-xanthylate(2-) -> adenosine 5'-monophosphate(2-) + L-glutamate(1-) + guanosine 5'-monophosphate(2-) + 2 hydron + diphosphate(3-) | cytosol | 6.3.5.2 | KMAFMOPC_01600 | -
adenylsuccinate lyase | N(6)-(1,2-dicarboxylatoethyl)-AMP(4-) <-> adenosine 5'-monophosphate(2-) + fumarate(2-) | cytosol | 4.3.2.2 | KMAFMOPC_02987 | -
adenylosuccinate lyase | SAICAR(4-) <-> 5-amino-1-(5-phospho-D-ribosyl)imidazole-4-carboxamide(2-) + fumarate(2-) | cytosol | 4.3.2.2 | KMAFMOPC_02987 | -
Fumarate dependent DHORD | (S)-dihydroorotate + fumarate(2-) -> orotate + succinate(2-) | cytosol | 1.3.98.1 | - | -
orotate phosphoribosyltransferase | orotidine 5'-phosphate(3-) + diphosphate(3-) <-> orotate + 5-O-phosphonato-alpha-D-ribofuranosyl diphosphate(5-) | cytosol | 2.4.2.10 | KMAFMOPC_00479 | -
glutamine phosphoribosyldiphosphate amidotransferase | L-glutamine + H2O + 5-O-phosphonato-alpha-D-ribofuranosyl diphosphate(5-) -> L-glutamate(1-) + diphosphate(3-) + 5-phospho-beta-D-ribosylaminium(1-) | cytosol | 2.4.2.14 | KMAFMOPC_01782 | -
GMP synthase | ATP(4-) + ammonium + 5'-xanthylate(2-) -> adenosine 5'-monophosphate(2-) + guanosine 5'-monophosphate(2-) + 2 hydron + diphosphate(3-) | cytosol | 6.3.5.2 | KMAFMOPC_01600 | -
adenylosuccinate synthase | L-aspartate(1-) + GTP(4-) + IMP(2-) -> N(6)-(1,2-dicarboxylatoethyl)-AMP(4-) + GDP(3-) + 2 hydron + phosphate | cytosol | 6.3.4.4 | KMAFMOPC_04385 | -
dihydroorotic acid (menaquinone-8) | (S)-dihydroorotate + menaquinone-8 -> menaquinol-8 + orotate | cytosol | - | KMAFMOPC_03197 | -
phosphoribosylaminoimidazole carboxylase (mutase rxn) | 5-amino-1-(5-phosphonato-D-ribosyl)imidazole-4-carboxylate <-> 5-carboxylatoamino-1-(5-O-phosphonato-D-ribosyl)imidazole(3-) | cytosol | 5.4.99.18 | KMAFMOPC_03623 | -
dihydoorotic acid dehydrogenase (quinone8) | (S)-dihydroorotate + ubiquinone-8 -> orotate + ubiquinol-8 | cytosol | - | KMAFMOPC_03197 | -
CTP synthase (glutamine) | ATP(4-) + L-glutamine + H2O + UTP(4-) -> ADP(3-) + CTP(4-) + L-glutamate(1-) + 2 hydron + phosphate | cytosol | 6.3.4.2 | KMAFMOPC_01350 | -
phosphoribosylaminoimidazolesuccinocarboxamide synthase | 5-amino-1-(5-phosphonato-D-ribosyl)imidazole-4-carboxylate + L-aspartate(1-) + ATP(4-) -> SAICAR(4-) + ADP(3-) + hydron + phosphate | cytosol | 6.3.2.6 | KMAFMOPC_01634 | -
pseudouridine kinase | ATP(4-) + pseudouridine -> ADP(3-) + hydron + pseudouridine 5'-phosphate(2-) | cytosol | - | KMAFMOPC_01927 | -
yUMP synthetase | D-ribofuranose 5-phosphate(2-) + uracil <-> H2O + pseudouridine 5'-phosphate(2-) | cytosol | - | GAP | -
Purine Nucleoside Phorphoramidase | N(epsilon)-(5'-guanylyl)-N(alpha)-acetyl-L-lysine methyl ester(1-) + H2O -> guanosine 5'-monophosphate(2-) + N(alpha)-acetyl-L-lysine methyl ester(1+) | cytosol | - | KMAFMOPC_03015 | -

Subsystem: Purine and Pyrimidine Biosynthesis